Mismatch repair - Bacillus megaterium WSH-002
KEGG pathway bmh03430
Organism: Bacillus megaterium WSH-002 (Prokaryotes > Bacteria > Bacilli > Priestia)
The steps and any description are KEGG's general ones. This genome's genes are matched to them by orthology.
Class: Genetic Information Processing > Replication and repair

DNA mismatch repair (MMR) is a highly conserved biological pathway that plays a key role in maintaining genomic stability. MMR corrects DNA mismatches generated during DNA replication, thereby preventing mutations from becoming permanent in dividing cells. MMR also suppresses homologous recombination and was recently shown to play a role in DNA damage signaling. Defects in MMR are associated with genome-wide instability, predisposition to certain types of cancer including HNPCC, resistance to certain chemotherapeutic agents, and abnormalities in meiosis and sterility in mammalian systems. The Escherichia coli MMR pathway has been extensively studied and is well characterized. In E. coli, the mismatch-activated MutS-MutL-ATP complex licenses MutH to incise the nearest unmethylated GATC sequence. UvrD and an exonuclease generate a gap. This gap is filled by pol III and DNA ligase. The GATC sites are then methylated by Dam. Several human MMR proteins have been identified based on their homology to E. coli MMR proteins. These include human homologs of MutS and MutL. Although E. coli MutS and MutL proteins are homodimers, human MutS and MutL homologs are heterodimers. The role of hemimethylated dGATC sites as a signal for strand discrimination is not conserved from E. coli to human. Human MMR is presumed to be nick-directed in vivo, and is thought to discriminate daughter and template strands using a strand-specific nick.

Genes
- BMWSH_1120: Mismatch repair ATPase (MutS family) [K03555]
- mutSB (BMWSH_0514): MutS2 family protein [K07456]
- mutS (BMWSH_1969): DNA mismatch repair protein [K07456]
- mutL (BMWSH_1121): DNA mismatch repair protein mutL [K03572]
- yvgS (BMWSH_1345): Helicase IV [K03657; EC 5.6.2.4]
- pcrA (BMWSH_4944): ATP-dependent DNA helicase PcrA [K03657; EC 5.6.2.4]
- yjcD (BMWSH_4510): Putative ATP-dependent DNA helicase yjcD [K03657; EC 5.6.2.4]
- xseA (BMWSH_0777): Exodeoxyribonuclease VII, large subunit [K03601; EC 3.1.11.6]
- xseB (BMWSH_0778): Exodeoxyribonuclease 7 small subunit [K03602; EC 3.1.11.6]
- recJ (BMWSH_0613): Single-stranded DNA-specific exonuclease RecJ [K07462; EC 3.1.-.-]
- BMWSH_0017: Single-strand binding protein [K03111]
- ssb (BMWSH_0144): Integrase, catalytic region [K03111]
- dnaE (BMWSH_0471): DNA-directed DNA polymerase III alpha subunit [K02337; EC 2.7.7.7]
- BMWSH_1071: DNA polymerase III polC-type [K03763; EC 2.7.7.7]
- dnaN1 (BMWSH_5185): DNA polymerase III subunit beta [K02338; EC 2.7.7.7]
- dnaX (BMWSH_4964): DNA polymerase III (Gamma and tau subunits) [K02343; EC 2.7.7.7]
- holA (BMWSH_0667): DNA polymerase III, delta subunit [K02340; EC 2.7.7.7]
- holB (BMWSH_5177): DNA polymerase III subunit delta [K02341; EC 2.7.7.7]
- polC (BMWSH_2925): DNA polymerase III subunit epsilon [K02342; EC 2.7.7.7]
- ligA (BMWSH_4943): DNA ligase, NAD-dependent [K01972; EC 6.5.1.2]
